A KEGG organism pathway
Organism: Bordetella sp. H567 (Prokaryotes > Bacteria > Betaproteobacteria > Bordetella) (part 2 of 3)
The steps and any description are KEGG's general ones. This genome's genes are matched to them by orthology.

## Reaction sequence 14 (genes listed for only part of it)
(6) 2-C-Methyl-D-erythritol 2,4-cyclodiphosphate <=> 1-Hydroxy-2-methyl-2-butenyl 4-diphosphate. 2-C-Methyl-D-erythritol 2,4-cyclodiphosphate + 2 Reduced ferredoxin <=> 1-Hydroxy-2-methyl-2-butenyl 4-diphosphate + H2O + 2 Oxidized ferredoxin (R08689, EC 1.17.7.1). Catalysed by (E)-4-hydroxy-3-methylbut-2-enyl-diphosphate synthase: ispG (AKI39_08560). Alternatively: 1-Hydroxy-2-methyl-2-butenyl 4-diphosphate + H2O + Oxidized flavodoxin <=> 2-C-Methyl-D-erythritol 2,4-cyclodiphosphate + Reduced flavodoxin (R10859, EC 1.17.7.3). Catalysed by (E)-4-hydroxy-3-methylbut-2-enyl-diphosphate synthase: ispG.
(7) 1-Hydroxy-2-methyl-2-butenyl 4-diphosphate <=> Isopentenyl diphosphate. 1-Hydroxy-2-methyl-2-butenyl 4-diphosphate + 2 Reduced ferredoxin + 2 H+ <=> Isopentenyl diphosphate + 2 Oxidized ferredoxin + H2O (R05884, EC 1.17.7.4). Catalysed by 4-hydroxy-3-methylbut-2-en-1-yl diphosphate reductase: ispH (AKI39_16915).
(8) Isopentenyl diphosphate <=> Dimethylallyl diphosphate. Reaction R01123. No gene is listed for this step.

## Reaction sequence 15 (genes listed for only part of it)
(1) L-Aspartate <=> 4-Phospho-L-aspartate. Reaction R00480 (AKI39_07015), as in step 1 of reaction sequence 8.
(2) 4-Phospho-L-aspartate <=> L-Aspartate 4-semialdehyde. Reaction R02291 (AKI39_09075), as in step 2 of reaction sequence 8.
(3) L-Aspartate 4-semialdehyde <=> (2S,4S)-4-Hydroxy-2,3,4,5-tetrahydrodipicolinate. L-Aspartate 4-semialdehyde + Pyruvate <=> (2S,4S)-4-Hydroxy-2,3,4,5-tetrahydrodipicolinate + H2O (R10147, EC 4.3.3.7). Catalysed by 4-hydroxy-tetrahydrodipicolinate synthase: AKI39_06795, AKI39_11810, AKI39_19020, AKI39_20575, AKI39_23825.
(4) (2S,4S)-4-Hydroxy-2,3,4,5-tetrahydrodipicolinate <=> 2,3,4,5-Tetrahydrodipicolinate. 2,3,4,5-Tetrahydrodipicolinate + NAD+ + H2O <=> (2S,4S)-4-Hydroxy-2,3,4,5-tetrahydrodipicolinate + NADH + H+ (R04198, EC 1.17.1.8). Catalysed by 4-hydroxy-tetrahydrodipicolinate reductase: AKI39_05675. Alternatively: 2,3,4,5-Tetrahydrodipicolinate + NADP+ + H2O <=> (2S,4S)-4-Hydroxy-2,3,4,5-tetrahydrodipicolinate + NADPH + H+ (R04199, EC 1.17.1.8). Catalysed by 4-hydroxy-tetrahydrodipicolinate reductase: AKI39_05675.
(5) 2,3,4,5-Tetrahydrodipicolinate <=> LL-2,6-Diaminoheptanedioate. Reaction R07613. No gene is listed for this step.
(6) LL-2,6-Diaminoheptanedioate <=> meso-2,6-Diaminoheptanedioate (R02735, EC 5.1.1.7). Catalysed by diaminopimelate epimerase: AKI39_23400.
(7) meso-2,6-Diaminoheptanedioate <=> L-Lysine. meso-2,6-Diaminoheptanedioate <=> L-Lysine + CO2 (R00451, EC 4.1.1.20). Catalysed by diaminopimelate decarboxylase: AKI39_24245.

## Reaction sequence 16 (genes listed for only part of it)
(1) Acetyl-CoA + Oxaloacetate <=> Citrate. Citrate + CoA <=> Acetyl-CoA + H2O + Oxaloacetate (R00351, EC 2.3.3.1, 2.3.3.5). Catalysed by citrate synthase: gltA (AKI39_17520), AKI39_18995; 2-methylcitrate synthase: AKI39_17570.
(2) Citrate <=> cis-Aconitate. Citrate <=> cis-Aconitate + H2O (R01325, EC 4.2.1.3). Catalysed by aconitate hydratase 2 / 2-methylisocitrate dehydratase: AKI39_17705; aconitate hydratase A / 2-methylisocitrate dehydratase: acnA (AKI39_07530), AKI39_12505, AKI39_20130, AKI39_21035.
(3) cis-Aconitate <=> Isocitrate. Isocitrate <=> cis-Aconitate + H2O (R01900, EC 4.2.1.3). Catalysed by aconitate hydratase 2 / 2-methylisocitrate dehydratase: AKI39_17705; aconitate hydratase A / 2-methylisocitrate dehydratase: acnA, AKI39_12505, AKI39_20130, AKI39_21035.
(4) Isocitrate <=> Glyoxylate. Reaction R00479. No gene is listed for this step.
(5) Acetyl-CoA + Glyoxylate <=> (S)-Malate. (S)-Malate + CoA <=> Acetyl-CoA + H2O + Glyoxylate (R00472, EC 2.3.3.9). Catalysed by malate synthase: AKI39_08370.
(6) (S)-Malate <=> Oxaloacetate. (S)-Malate + NAD+ <=> Oxaloacetate + NADH + H+ (R00342, EC 1.1.1.37). Catalysed by malate dehydrogenase: AKI39_17565.

## Reaction sequence 17 (genes listed for only part of it)
(1) Ammonia <=> L-Glutamine. ATP + L-Glutamate + Ammonia <=> ADP + Orthophosphate + L-Glutamine (R00253, EC 6.3.1.2). Catalysed by glutamine synthetase: AKI39_09245, glnA (AKI39_13880), AKI39_24590.
(2) L-Glutamine <=> Carbamoyl phosphate. 2 ATP + L-Glutamine + HCO3- + H2O <=> 2 ADP + Orthophosphate + L-Glutamate + Carbamoyl phosphate (R00575, EC 6.3.5.5). Catalysed by carbamoyl-phosphate synthase large subunit: carB (AKI39_06005); carbamoyl-phosphate synthase small subunit: AKI39_06000.
(3) Carbamoyl phosphate <=> L-Citrulline. Carbamoyl phosphate + L-Ornithine <=> Orthophosphate + L-Citrulline (R01398, EC 2.1.3.3). Catalysed by ornithine carbamoyltransferase: AKI39_15735.
(4) L-Citrulline <=> N-(L-Arginino)succinate. ATP + L-Citrulline + L-Aspartate <=> AMP + Diphosphate + N-(L-Arginino)succinate (R01954, EC 6.3.4.5). Catalysed by argininosuccinate synthase: AKI39_15755.
(5) N-(L-Arginino)succinate <=> L-Arginine. N-(L-Arginino)succinate <=> Fumarate + L-Arginine (R01086, EC 4.3.2.1). Catalysed by argininosuccinate lyase: AKI39_03410, AKI39_11640, AKI39_14445.
(6) L-Arginine <=> CO2 + Ammonia. Reaction R13308. No gene is listed for this step.

## Reaction sequence 18 (genes listed for only part of it)
(1) L-Valine <=> 3-Methyl-2-oxobutanoic acid. Reaction R01214 (AKI39_04910), as in step 5 of reaction sequence 1.
(2) 3-Methyl-2-oxobutanoic acid <=> 2-Dehydropantoate. 5,10-Methylenetetrahydrofolate + 3-Methyl-2-oxobutanoic acid + H2O <=> Tetrahydrofolate + 2-Dehydropantoate (R01226, EC 2.1.2.11). Catalysed by 3-methyl-2-oxobutanoate hydroxymethyltransferase: panB (AKI39_23880).
(3) 2-Dehydropantoate <=> (R)-Pantoate. (R)-Pantoate + NADP+ <=> 2-Dehydropantoate + NADPH + H+ (R02472, EC 1.1.1.169). Catalysed by 2-dehydropantoate 2-reductase: AKI39_00930, AKI39_05065, AKI39_20345, AKI39_20975.
(4) New starting compound: L-Aspartate <=> beta-Alanine. Reaction R00489. No gene is listed for this step.
(5) (R)-Pantoate + beta-Alanine <=> Pantothenate. ATP + (R)-Pantoate + beta-Alanine <=> AMP + Diphosphate + Pantothenate (R02473, EC 6.3.2.1). Catalysed by pantoate--beta-alanine ligase: AKI39_21920.

## Reaction sequence 19 (genes listed for only part of it)
(1) D-Glucose 1-phosphate <=> ADP-glucose. Reaction R00948. No gene is listed for this step.
(2) ADP-glucose <=> Amylose. Reaction R02421. No gene is listed for this step.
(3) Amylose <=> Starch (R02110, EC 2.4.1.18). Catalysed by 1,4-alpha-glucan branching enzyme: AKI39_14715.
(4) Starch <=> Maltodextrin. Starch + n H2O <=> (n+1) Maltodextrin (R11261, EC 3.2.1.68). Catalysed by isoamylase: AKI39_06415, AKI39_14720.
(5) Maltodextrin <=> 1-alpha-D-[(1->4)-alpha-D-Glucosyl](n-1)-alpha-D-glucopyranoside (R01824, EC 5.4.99.15). Catalysed by (1->4)-alpha-D-glucan 1-alpha-D-glucosylmutase: AKI39_14735.
(6) 1-alpha-D-[(1->4)-alpha-D-Glucosyl](n-1)-alpha-D-glucopyranoside <=> alpha,alpha-Trehalose. 1-alpha-D-[(1->4)-alpha-D-Glucosyl](n-1)-alpha-D-glucopyranoside + H2O <=> alpha,alpha-Trehalose + Maltodextrin (R11256, EC 3.2.1.141). Catalysed by maltooligosyltrehalose trehalohydrolase: AKI39_14725.

## Reaction sequence 20 (genes listed for only part of it)
(1) Dimethylallyl diphosphate + Isopentenyl diphosphate <=> Geranyl diphosphate. Dimethylallyl diphosphate + Isopentenyl diphosphate <=> Diphosphate + Geranyl diphosphate (R01658, EC 2.5.1.1). Catalysed by farnesyl diphosphate synthase: AKI39_16590.
(2) Geranyl diphosphate + Isopentenyl diphosphate <=> trans,trans-Farnesyl diphosphate. Geranyl diphosphate + Isopentenyl diphosphate <=> Diphosphate + trans,trans-Farnesyl diphosphate (R02003, EC 2.5.1.10). Catalysed by farnesyl diphosphate synthase: AKI39_16590.
(3) trans,trans-Farnesyl diphosphate + Isopentenyl diphosphate <=> Geranylgeranyl diphosphate. Reaction R02061. No gene is listed for this step.

## Further reactions
  3-Oxo-OPC8-CoA <=> OPC6-CoA. OPC6-CoA + Acetyl-CoA <=> CoA + 3-Oxo-OPC8-CoA (R07891, EC 2.3.1.16). Catalysed by acetyl-CoA acyltransferase: AKI39_23705.
  3-Oxo-OPC6-CoA <=> OPC4-CoA. OPC4-CoA + Acetyl-CoA <=> CoA + 3-Oxo-OPC6-CoA (R07895, EC 2.3.1.16). Catalysed by acetyl-CoA acyltransferase: AKI39_23705.
  3-Oxo-OPC4-CoA <=> (+)-7-Isojasmonic acid CoA. (+)-7-Isojasmonic acid CoA + Acetyl-CoA <=> CoA + 3-Oxo-OPC4-CoA (R07899, EC 2.3.1.16). Catalysed by acetyl-CoA acyltransferase: AKI39_23705.
  Geranylgeranyl diphosphate <=> Prephytoene diphosphate. 2 Geranylgeranyl diphosphate <=> Diphosphate + Prephytoene diphosphate (R02065, EC 2.5.1.32). Catalysed by 15-cis-phytoene synthase: AKI39_16465.
  Prephytoene diphosphate <=> 15-cis-Phytoene. Prephytoene diphosphate <=> Diphosphate + 15-cis-Phytoene (R04218, EC 2.5.1.32). Catalysed by 15-cis-phytoene synthase: AKI39_16465.
  Acetyl-CoA <=> Acetoacetyl-CoA. 2 Acetyl-CoA <=> CoA + Acetoacetyl-CoA (R00238, EC 2.3.1.16, 2.3.1.9). Catalysed by acetyl-CoA C-acetyltransferase: AKI39_00850, AKI39_08140; acetyl-CoA acyltransferase: AKI39_23705.
  trans-Anhydromevalonate 5-phosphate <=> Isopentenyl phosphate. trans-Anhydromevalonate 5-phosphate <=> Isopentenyl phosphate + CO2 (R12895, EC 4.1.1.126). Catalysed by flavin prenyltransferase: AKI39_22710.
  5-Methylphenazine-1-carboxylate <=> Pyocyanine. 5-Methylphenazine-1-carboxylate + NADH + Oxygen <=> Pyocyanine + NAD+ + CO2 + H2O (R11346, EC 1.14.13.218). Catalysed by 5-methylphenazine-1-carboxylate 1-monooxygenase: AKI39_21985.
  Demethylmenaquinol <=> Menaquinol. Demethylmenaquinol + S-Adenosyl-L-methionine <=> Menaquinol + S-Adenosyl-L-homocysteine (R09736, EC 2.1.1.163). Catalysed by demethylmenaquinone methyltransferase / 2-methoxy-6-polyprenyl-1,4-benzoquinol methylase: AKI39_22415.
  D-Fructose 6-phosphate <=> D-Mannose 6-phosphate. D-Mannose 6-phosphate <=> D-Fructose 6-phosphate (R00772, EC 5.3.1.8). Catalysed by mannose-1-phosphate guanylyltransferase / mannose-6-phosphate isomerase: cpsB (AKI39_07355).
  D-Mannose 6-phosphate <=> D-Mannose 1-phosphate (R01818, EC 5.4.2.8). Catalysed by phosphomannomutase / phosphoglucomutase: AKI39_02320, AKI39_07380.
  D-Mannose 1-phosphate <=> GDP-mannose. GTP + D-Mannose 1-phosphate <=> Diphosphate + GDP-mannose (R00885, EC 2.7.7.13). Catalysed by mannose-1-phosphate guanylyltransferase / mannose-6-phosphate isomerase: cpsB.
  Anthranilate <=> Anthraniloyl-CoA. ATP + Anthranilate + CoA <=> AMP + Diphosphate + Anthraniloyl-CoA (R00982, EC 6.2.1.32). Catalysed by 2-aminobenzoate-CoA ligase: AKI39_02730.
  Anthraniloyl-CoA <=> 2-Methylquinolin-4-ol. Anthraniloyl-CoA + 2 Malonyl-CoA <=> 2-Methylquinolin-4-ol + 3 CO2 + 3 CoA (R12049, EC 2.3.1.-). Catalysed by acyl carrier protein: AKI39_07705, AKI39_09510, AKI39_09515.
  Indoleglycerol phosphate <=> Indole. Indoleglycerol phosphate <=> Indole + D-Glyceraldehyde 3-phosphate (R02340, EC 4.2.1.20). Catalysed by tryptophan synthase alpha chain: AKI39_07625; tryptophan synthase beta chain: AKI39_07620.
  L-Methionine <=> S-Adenosyl-L-methionine. Orthophosphate + Diphosphate + S-Adenosyl-L-methionine <=> ATP + L-Methionine + H2O (R00177, EC 2.5.1.6). Catalysed by S-adenosylmethionine synthetase: AKI39_23385.
  L-Tryptophan <=> Tryptamine. L-Tryptophan <=> Tryptamine + CO2 (R00685, EC 4.1.1.105, 4.1.1.28). Catalysed by aromatic-L-amino-acid/L-tryptophan decarboxylase: AKI39_06910.
  L-Serine <=> O-Acetyl-L-serine. L-Serine + Acetyl-CoA <=> O-Acetyl-L-serine + CoA (R00586, EC 2.3.1.30). Catalysed by serine O-acetyltransferase: AKI39_07400.
  Prephenate <=> L-Arogenate. Oxaloacetate + L-Arogenate <=> L-Aspartate + Prephenate (R01731, EC 2.6.1.57). Catalysed by aromatic-amino-acid transaminase: AKI39_15405.
  L-Arogenate <=> L-Phenylalanine. L-Arogenate <=> L-Phenylalanine + H2O + CO2 (R00691, EC 4.2.1.51, 4.2.1.91). Catalysed by cyclohexadienyl dehydratase: AKI39_04160; chorismate mutase / prephenate dehydratase: AKI39_17155.
  L-Glutamate + L-Cysteine => gamma-L-Glutamyl-L-cysteine. ATP + L-Glutamate + L-Cysteine <=> ADP + Orthophosphate + gamma-L-Glutamyl-L-cysteine (R00894, EC 6.3.2.2). Catalysed by glutamate---cysteine ligase: AKI39_22185.
  L-Histidine => Hercynine. L-Histidine + 3 S-Adenosyl-L-methionine + H+ <=> Hercynine + 3 S-Adenosyl-L-homocysteine (R01169, EC 2.1.1.44). Catalysed by L-histidine Nalpha-methyltransferase: AKI39_15910.
  trans,trans-Farnesyl diphosphate <=> di-trans,poly-cis-Undecaprenyl diphosphate. trans,trans-Farnesyl diphosphate + 8 Isopentenyl diphosphate <=> di-trans,poly-cis-Undecaprenyl diphosphate + 8 Diphosphate (R06447, EC 2.5.1.31). Catalysed by undecaprenyl diphosphate synthase: AKI39_10770.
  trans,trans-Farnesyl diphosphate <=> all-trans-Octaprenyl diphosphate. trans,trans-Farnesyl diphosphate + 5 Isopentenyl diphosphate <=> all-trans-Octaprenyl diphosphate + 5 Diphosphate (R09248, EC 2.5.1.90). Catalysed by octaprenyl-diphosphate synthase: AKI39_01570.
  S-Farnesyl protein <=> Protein C-terminal S-farnesyl-L-cysteine. S-Farnesyl protein + H2O <=> Protein C-terminal S-farnesyl-L-cysteine + Peptide (R09845, EC 3.4.24.84). Catalysed by STE24 endopeptidase: AKI39_17000.
  Acyl-carrier protein + Malonyl-CoA <=> Malonyl-[acyl-carrier protein]. Malonyl-CoA + Acyl-carrier protein <=> CoA + Malonyl-[acyl-carrier protein] (R01626, EC 2.3.1.39). Catalysed by [acyl-carrier-protein] S-malonyltransferase: AKI39_07695, AKI39_22325.
  Acetyl-CoA <=> Malonyl-CoA. ATP + Acetyl-CoA + HCO3- <=> ADP + Orthophosphate + Malonyl-CoA (R00742, EC 6.4.1.2). Catalysed by acetyl-CoA carboxylase, biotin carboxylase subunit: AKI39_02855; acetyl-CoA carboxylase carboxyl transferase subunit alpha: AKI39_07005; acetyl-CoA carboxylase carboxyl transferase subunit beta: AKI39_07630; acetyl-CoA carboxylase biotin carboxyl carrier protein: AKI39_02850.
  Acetaldehyde <=> Acetate. Acetaldehyde + NAD+ + H2O <=> Acetate + NADH + H+ (R00710, EC 1.2.1.3). Catalysed by aldehyde dehydrogenase (NAD+): AKI39_00895.
  Acetate <=> Acetyl-CoA. ATP + Acetate + CoA <=> AMP + Diphosphate + Acetyl-CoA (R00235, EC 6.2.1.1). Catalysed by acetyl-CoA synthetase: AKI39_07875, AKI39_08010, AKI39_21535.
  Propanoyl-CoA + Acetyl-CoA <=> 2-Methylacetoacetyl-CoA. Propanoyl-CoA + Acetyl-CoA <=> CoA + 2-Methylacetoacetyl-CoA (R00927, EC 2.3.1.16). Catalysed by acetyl-CoA acyltransferase: AKI39_23705.
  cis-beta-D-Glucosyl-2-hydroxycinnamate <=> cis-2-Hydroxycinnamate. cis-beta-D-Glucosyl-2-hydroxycinnamate + H2O <=> cis-2-Hydroxycinnamate + D-Glucose (R04998, EC 3.2.1.21). Catalysed by beta-glucosidase: AKI39_08350.
  Malonyl-CoA <=> Dodecanoyl-[acyl-carrier protein]. Malonyl-CoA + Acetyl-CoA <=> Dodecanoyl-[acyl-carrier protein] (R11671). Catalysed by 3-oxoacyl-[acyl-carrier protein] reductase: AKI39_07240, fabG (AKI39_07700), fabG (AKI39_09450), AKI39_12260, AKI39_14780, AKI39_14885, AKI39_15015, AKI39_16260, AKI39_16345, AKI39_18100, AKI39_20835, AKI39_20990, AKI39_21645; enoyl-[acyl-carrier protein] reductase I: AKI39_03515, AKI39_20105; [acyl-carrier-protein] S-malonyltransferase: AKI39_07695, AKI39_22325.
  L-Aspartate <=> Oxaloacetate. L-Aspartate + 2-Oxoglutarate <=> Oxaloacetate + L-Glutamate (R00355, EC 2.6.1.1). Catalysed by aspartate aminotransferase: AKI39_10135.
  Pyruvate <=> Phosphoenolpyruvate. ATP + Pyruvate + H2O <=> AMP + Phosphoenolpyruvate + Orthophosphate (R00199, EC 2.7.9.2). Catalysed by pyruvate, water dikinase: AKI39_10835.
  Pyruvate <=> Phosphoenolpyruvate. ATP + Pyruvate <=> ADP + Phosphoenolpyruvate (R00200, EC 2.7.1.40). Catalysed by pyruvate kinase: AKI39_05790.
  Pyruvate <=> Acetyl-CoA. Pyruvate + CoA + NAD+ <=> Acetyl-CoA + CO2 + NADH + H+ (R00209, EC 1.2.1.104). Catalysed by pyruvate dehydrogenase E1 component: aceE (AKI39_10370), AKI39_14355; dihydrolipoyl dehydrogenase: AKI39_10320, AKI39_10380, AKI39_17470; pyruvate dehydrogenase E2 component (dihydrolipoyllysine-residue acetyltransferase): AKI39_10375, AKI39_14895.
  Oxaloacetate <=> Phosphoenolpyruvate. GTP + Oxaloacetate <=> GDP + Phosphoenolpyruvate + CO2 (R00431, EC 4.1.1.32). Catalysed by phosphoenolpyruvate carboxykinase (GTP): AKI39_09965.
  Oxaloacetate <=> Phosphoenolpyruvate. ITP + Oxaloacetate <=> IDP + Phosphoenolpyruvate + CO2 (R00726, EC 4.1.1.32). Catalysed by phosphoenolpyruvate carboxykinase (GTP): AKI39_09965.
  4-Coumarate <=> 4-Hydroxystyrene. 4-Coumarate <=> 4-Hydroxystyrene + CO2 (R02952, EC 4.1.1.102). Catalysed by flavin prenyltransferase: AKI39_22710.
  Feruloyl-CoA <=> 4-Hydroxy-3-methoxyphenyl-beta-hydroxypropanoyl-CoA. Feruloyl-CoA + H2O <=> 4-Hydroxy-3-methoxyphenyl-beta-hydroxypropanoyl-CoA (R05772, EC 4.1.2.61). Catalysed by feruloyl-CoA hydratase/lyase: AKI39_13450.
  4-Hydroxy-3-methoxyphenyl-beta-hydroxypropanoyl-CoA <=> 4-Hydroxy-3-methoxy-benzaldehyde. 4-Hydroxy-3-methoxyphenyl-beta-hydroxypropanoyl-CoA <=> 4-Hydroxy-3-methoxy-benzaldehyde + Acetyl-CoA (R05773, EC 4.1.2.61). Catalysed by feruloyl-CoA hydratase/lyase: AKI39_13450.
  3,4-Dihydroxy-L-phenylalanine <=> Dopamine. 3,4-Dihydroxy-L-phenylalanine <=> Dopamine + CO2 (R02080, EC 4.1.1.28). Catalysed by aromatic-L-amino-acid/L-tryptophan decarboxylase: AKI39_06910.
  L-Tyrosine <=> 3-(4-Hydroxyphenyl)pyruvate. L-Tyrosine + 2-Oxoglutarate <=> 3-(4-Hydroxyphenyl)pyruvate + L-Glutamate (R00734, EC 2.6.1.1, 2.6.1.57, 2.6.1.9). Catalysed by aspartate aminotransferase: AKI39_10135; histidinol-phosphate aminotransferase: AKI39_00575, AKI39_08585, AKI39_17150; aromatic-amino-acid transaminase: AKI39_15405.
  L-Tyrosine <=> Tyramine. L-Tyrosine <=> Tyramine + CO2 (R00736, EC 4.1.1.28). Catalysed by aromatic-L-amino-acid/L-tryptophan decarboxylase: AKI39_06910.
  Dimethylallyl diphosphate <=> tRNA containing 6-isopentenyladenosine. Dimethylallyl diphosphate + tRNA adenine <=> Diphosphate + tRNA containing 6-isopentenyladenosine (R01122, EC 2.5.1.75). Catalysed by tRNA dimethylallyltransferase: AKI39_05890.
  Dimethylallyl diphosphate <=> 1-Hydroxy-2-methyl-2-butenyl 4-diphosphate. Dimethylallyl diphosphate + 2 Oxidized ferredoxin + H2O <=> 1-Hydroxy-2-methyl-2-butenyl 4-diphosphate + 2 Reduced ferredoxin + 2 H+ (R08210, EC 1.17.7.4). Catalysed by 4-hydroxy-3-methylbut-2-en-1-yl diphosphate reductase: ispH.
  Menaquinone <=> Menaquinol. Menaquinone + H+ + NADH <=> Menaquinol + NAD+ (R02964, EC 1.6.5.2). Catalysed by NAD(P)H dehydrogenase (quinone): AKI39_11650; NAD(P)H dehydrogenase (quinone): AKI39_20340.
  Phenazine-1-carboxylate <=> 1-Hydroxyphenazine. Phenazine-1-carboxylate + NADH + Oxygen + H+ <=> 1-Hydroxyphenazine + NAD+ + CO2 + H2O (R11578, EC 1.14.13.218). Catalysed by 5-methylphenazine-1-carboxylate 1-monooxygenase: AKI39_21985.
  Phylloquinol <=> Phylloquinone. Phylloquinone + NADH + H+ <=> Phylloquinol + NAD+ (R03816, EC 1.6.5.2). Catalysed by NAD(P)H dehydrogenase (quinone): AKI39_11650; NAD(P)H dehydrogenase (quinone): AKI39_20340.
  Diacetyl <=> (S)-Acetoin. Diacetyl + NADH + H+ <=> (S)-Acetoin + NAD+ (R09078, EC 1.1.1.304). Catalysed by meso-butanediol dehydrogenase / (S,S)-butanediol dehydrogenase / diacetyl reductase: AKI39_03345.
  (R)-2-Hydroxybutane-1,2,4-tricarboxylate <=> (Z)-But-1-ene-1,2,4-tricarboxylate. (R)-2-Hydroxybutane-1,2,4-tricarboxylate <=> (Z)-But-1-ene-1,2,4-tricarboxylate + H2O (R03444, EC 4.2.1.114). Catalysed by methanogen homoaconitase small subunit: AKI39_19115.
  2-Oxoglutarate <=> Succinyl-CoA. 2-Oxoglutarate + CoA + NAD+ <=> Succinyl-CoA + CO2 + NADH + H+ (R08549, EC 1.2.1.105). Catalysed by 2-oxoglutarate dehydrogenase E1 component: sucA (AKI39_17480); dihydrolipoyl dehydrogenase: AKI39_10320, AKI39_10380, AKI39_17470; 2-oxoglutarate dehydrogenase E2 component (dihydrolipoamide succinyltransferase): AKI39_17475.
  L-Glutamate <=> 2-Oxoglutarate. 2 L-Glutamate + NADP+ <=> L-Glutamine + 2-Oxoglutarate + NADPH + H+ (R00114, EC 1.4.1.13). Catalysed by glutamate synthase (NADPH) large chain: AKI39_00495; glutamate synthase (NADPH) small chain: gltD (AKI39_00500).
  L-Glutamate <=> L-Glutamyl 5-phosphate. ATP + L-Glutamate <=> ADP + L-Glutamyl 5-phosphate (R00239, EC 2.7.2.11). Catalysed by glutamate 5-kinase: AKI39_01550.
  L-Glutamate <=> N-Acetyl-L-glutamate. Acetyl-CoA + L-Glutamate <=> CoA + N-Acetyl-L-glutamate (R00259, EC 2.3.1.1). Catalysed by glutamate N-acetyltransferase / amino-acid N-acetyltransferase: argJ (AKI39_21860); amino-acid N-acetyltransferase: AKI39_16265.
  N-Acetyl-L-glutamate <=> N-Acetyl-L-glutamate 5-phosphate. ATP + N-Acetyl-L-glutamate <=> ADP + N-Acetyl-L-glutamate 5-phosphate (R02649, EC 2.7.2.8). Catalysed by acetylglutamate kinase: AKI39_22955.
  L-Glutamate + L-Aspartate 4-semialdehyde <=> 2-Oxoglutarate + L-2,4-Diaminobutanoate (R06977, EC 2.6.1.76). Catalysed by diaminobutyrate-2-oxoglutarate transaminase: AKI39_08435.
  Uroporphyrinogen I <=> Coproporphyrinogen I. Uroporphyrinogen I <=> Coproporphyrinogen I + 4 CO2 (R04972, EC 4.1.1.37). Catalysed by uroporphyrinogen decarboxylase: AKI39_22610.
  Heme <=> Heme O. Heme + H2O + trans,trans-Farnesyl diphosphate <=> Heme O + Diphosphate (R07411, EC 2.5.1.141). Catalysed by heme o synthase: AKI39_00370.
  Heme O <=> Heme A. Heme O + H2O + 2 Acceptor <=> Heme A + 2 Reduced acceptor (R07412, EC 1.17.99.9). Catalysed by heme a synthase: AKI39_00375.
  3-Phospho-D-glycerate <=> 3-Phospho-D-glyceroyl phosphate. ATP + 3-Phospho-D-glycerate <=> ADP + 3-Phospho-D-glyceroyl phosphate (R01512, EC 2.7.2.3). Catalysed by phosphoglycerate kinase: AKI39_04290.
  3-Phospho-D-glycerate <=> 3-Phosphonooxypyruvate. 3-Phospho-D-glycerate + NAD+ <=> 3-Phosphonooxypyruvate + NADH + H+ (R01513, EC 1.1.1.95). Catalysed by D-3-phosphoglycerate dehydrogenase / 2-oxoglutarate reductase: AKI39_00255, AKI39_00270, AKI39_03715, AKI39_06385, AKI39_12595, AKI39_13295, AKI39_16490, AKI39_22430.
  L-Serine <=> Pyruvate. L-Serine <=> Pyruvate + Ammonia (R00220, EC 4.3.1.17, 4.3.1.19). Catalysed by L-serine dehydratase: AKI39_16625; threonine dehydratase: AKI39_18445, AKI39_20740, AKI39_22475.
  L-Serine <=> O-Phospho-L-serine. O-Phospho-L-serine + H2O <=> L-Serine + Orthophosphate (R00582, EC 3.1.3.3). Catalysed by phosphoserine phosphatase: AKI39_17905.
  O-Phospho-L-serine <=> 3-Phosphonooxypyruvate. O-Phospho-L-serine + 2-Oxoglutarate <=> 3-Phosphonooxypyruvate + L-Glutamate (R04173, EC 2.6.1.52). Catalysed by phosphoserine aminotransferase: AKI39_17160.
  L-Cystathionine <=> L-Homocysteine. L-Cystathionine + H2O <=> L-Homocysteine + Ammonia + Pyruvate (R01286, EC 4.4.1.13). Catalysed by cysteine-S-conjugate beta-lyase: AKI39_00825, AKI39_06855.
  L-Homocysteine <=> L-Methionine. 5-Methyltetrahydrofolate + L-Homocysteine <=> Tetrahydrofolate + L-Methionine (R00946, EC 2.1.1.13). Catalysed by 5-methyltetrahydrofolate--homocysteine methyltransferase: AKI39_22360.
  2-(2'-Methylthio)ethylmalic acid <=> 3-(2'-Methylthio)ethylmalic acid (R08620, EC 4.2.1.170). Catalysed by 3-isopropylmalate/(R)-2-methylmalate dehydratase large subunit: AKI39_01170, AKI39_02035, AKI39_06400, AKI39_07065, AKI39_09060, AKI39_11345, AKI39_19110, AKI39_20935, AKI39_22230.
  2-Oxo-5-methylthiopentanoic acid <=> Homomethionine. 2-Oxo-5-methylthiopentanoic acid + L-Amino acid <=> Homomethionine + 2-Oxo acid (R08622, EC 2.6.1.-). Catalysed by branched-chain amino acid aminotransferase: AKI39_04910.
  L-Homocysteine <=> L-Methionine. 5-Methyltetrahydropteroyltri-L-glutamate + L-Homocysteine <=> Tetrahydropteroyltri-L-glutamate + L-Methionine (R04405, EC 2.1.1.14). Catalysed by 5-methyltetrahydropteroyltriglutamate--homocysteine methyltransferase: AKI39_08885.
  D-Glycerate <=> 2-Phospho-D-glycerate. D-Glycerate + ATP <=> 2-Phospho-D-glycerate + ADP (R08572, EC 2.7.1.165). Catalysed by glycerate 2-kinase: AKI39_05785.
  2-Phospho-D-glycerate <=> Phosphoenolpyruvate. 2-Phospho-D-glycerate <=> Phosphoenolpyruvate + H2O (R00658, EC 4.2.1.11). Catalysed by enolase 1/2/3: eno (AKI39_07985).
  2-Phospho-D-glycerate <=> 3-Phospho-D-glycerate (R01518, EC 5.4.2.11). Catalysed by 2,3-bisphosphoglycerate-dependent phosphoglycerate mutase: gpmA (AKI39_22985); 2,3-bisphosphoglycerate-dependent phosphoglycerate mutase: AKI39_06020.
  Ammonia <=> L-Glutamine. L-Glutamine + H2O <=> L-Glutamate + Ammonia (R00256, EC 6.3.5.5). Catalysed by carbamoyl-phosphate synthase large subunit: carB; carbamoyl-phosphate synthase small subunit: AKI39_06000.
  L-Proline <=> (S)-1-Pyrroline-5-carboxylate. L-Proline + NAD+ <=> (S)-1-Pyrroline-5-carboxylate + NADH + H+ (R01248, EC 1.5.1.2). Catalysed by pyrroline-5-carboxylate reductase: AKI39_14035.
  L-Proline <=> (S)-1-Pyrroline-5-carboxylate. L-Proline + NADP+ <=> (S)-1-Pyrroline-5-carboxylate + NADPH + H+ (R01251, EC 1.5.1.2). Catalysed by pyrroline-5-carboxylate reductase: AKI39_14035.
  L-Proline <=> (S)-1-Pyrroline-5-carboxylate. L-Proline + Quinone <=> (S)-1-Pyrroline-5-carboxylate + Hydroquinone (R01253, EC 1.5.5.2). Catalysed by RHH-type transcriptional regulator, proline utilization regulon repressor / proline dehydrogenase / delta 1-pyrroline-5-carboxylate dehydrogenase: putA (AKI39_15575).
  ATP + Glycerol <=> ADP + sn-Glycerol 3-phosphate (R00847, EC 2.7.1.30). Catalysed by glycerol kinase: glpK (AKI39_21940).
  Links D-Glyceraldehyde and D-Glycerate. D-Glyceraldehyde + NAD+ + H2O <=> D-Glycerate + NADH + H+ (R01752, EC 1.2.1.3). Catalysed by aldehyde dehydrogenase (NAD+): AKI39_00895.
  CDP-diacylglycerol <=> Phosphatidylserine. CDP-diacylglycerol + L-Serine <=> CMP + Phosphatidylserine (R01800, EC 2.7.8.8). Catalysed by CDP-diacylglycerol---serine O-phosphatidyltransferase: AKI39_18470.

Name of this pathway: Biosynthesis of secondary metabolites - Bordetella sp. H567
KEGG pathway boh01110
